Aquificota (hariszaf/metabolic_toy_model): Transport
Organism: an organism or community that the file does not name
38 reactions and 60 genes.
The model file names no subsystems; reactions are grouped by the subsystem or pathway that their identifiers have in BiGG, VMH, KEGG or MetaCyc, so a group may be only a fragment of its pathway.

reaction | equation | compartment | EC | gene rule | PMID
rxn05625_c0: nitrite transport in via proton symport, reversible | H+ [extracellular] + Nitrite [extracellular] <=> H+ [cytosol] + Nitrite [cytosol] | several | - | AAC06547 | -
rxn09003_c0: Nitrate reductase (Menaquinol-8) (periplasm) | 2 H+ [cytosol] + Nitrate [cytosol] + Menaquinol 8 [cytosol] <=> H2O [cytosol] + 2 H+ [extracellular] + Nitrite [cytosol] + Menaquinone 8 [cytosol] | several | - | AAC06542 or AAC06543 | -
rxn14427_c0: Nitrate reductase cytochrome-c type (2 protons translocated) | 3 H+ [extracellular] + Nitrate [cytosol] + Cytochrome-C-red [cytosol] <=> H2O [cytosol] + Nitrite [cytosol] + Cytochrome-C-ox [cytosol] | several | - | AAC06542 or AAC06543 | -
rxn08734_c0: hydrogenase (ubiquinone-8: 2 protons) (periplasm) | 2 H+ [cytosol] + H2 [cytosol] + Ubiquinone-8 [cytosol] => 2 H+ [extracellular] + Ubiquinol-8 [cytosol] | several | 1.18.99.1 | AAC07328 | -
rxn10344_c0: Lead (Pb+2) ABC transporter | H2O [cytosol] + ATP [cytosol] + Pb [cytosol] => ADP [cytosol] + Phosphate [cytosol] + H+ [cytosol] + Pb [extracellular] | several | - | AAC07161 | -
rxn05516_c0: Cadmium-translocating P-type ATPase | H2O [cytosol] + ATP [cytosol] + Cd2+ [cytosol] => ADP [cytosol] + Phosphate [cytosol] + H+ [cytosol] + Cd2+ [extracellular] | several | 3.6.3.3, 3.6.3.46, 3.A.3.-.- | AAC07161 | -
rxn05517_c0: cadminum transport out via antiport | H+ [extracellular] + K+ [extracellular] + Cd2+ [cytosol] <=> H+ [cytosol] + K+ [cytosol] + Cd2+ [extracellular] | several | - | AAC07126 | -
rxn05298_c0: Na+/glutamate symport | L-Glutamate [extracellular] + Na+ [extracellular] <=> L-Glutamate [cytosol] + Na+ [cytosol] | several | - | AAC07318 | -
rxn05297_c0: GLUt2 | L-Glutamate [extracellular] + H+ [extracellular] <=> L-Glutamate [cytosol] + H+ [cytosol] | several | - | AAC07318 | -
rxn05466_c0: Ammonia transport via diffusion | NH3 [extracellular] <=> NH3 [cytosol] | several | - | AAC06478 | -
rxn05174_c0: nickel transport via ABC system | H2O [cytosol] + ATP [cytosol] + Ni2+ [extracellular] => ADP [cytosol] + Phosphate [cytosol] + H+ [cytosol] + Ni2+ [cytosol] | several | 3.6.3.24, 7.2.2.i | AAC07852 or AAC07884 | -
rxn05145_c0: phosphate-transporting ATPase | H2O [cytosol] + ATP [cytosol] + Phosphate [extracellular] => ADP [cytosol] + 2 Phosphate [cytosol] + H+ [cytosol] | several | 3.6.3.27, 3.A.1.7.-, 7.3.2.1 | AAC07783 or AAC07781 or AAC07112 or AAC07853 or AAC07782 | -
rxn10113_c0: cytochrome oxidase bo3 (ubiquinol-8: 2.5 protons) | 0.5 O2 [cytosol] + 2.5 H+ [cytosol] + Ubiquinol-8 [cytosol] => H2O [cytosol] + 2.5 H+ [extracellular] + Ubiquinone-8 [cytosol] | several | - | (AAC06423 and AAC06424) or (AAC07329 and AAC07328) | -
rxn05217_c0: Aspartate-H+ symport | L-Aspartate [extracellular] + H+ [extracellular] <=> L-Aspartate [cytosol] + H+ [cytosol] | several | - | AAC07318 | -
rxn10114_c0: formate dehydrogenase (quinone-8: 2 protons) | Formate [cytosol] + 3 H+ [cytosol] + Ubiquinone-8 [cytosol] => CO2 [cytosol] + 2 H+ [extracellular] + Ubiquinol-8 [cytosol] | several | 1.2.2.1 | AAC07108 and AAC07109 | -
rxn10122_c0: NADH dehydrogenase (ubiquinone-8 & 3.5 protons) | NADH [cytosol] + 4.5 H+ [cytosol] + Ubiquinone-8 [cytosol] <=> NAD [cytosol] + 3.5 H+ [extracellular] + Ubiquinol-8 [cytosol] | several | 1.6.5.3 | (AAC06787 or AAC07298) and (AAC07304 or AAC07353) and (AAC07346 or AAC07296) and (AAC07348 or AAC07347 or AAC07299) and (AAC06787 or AAC07298) and AAC06800 and AAC07297 and (AAC07301 or AAC07350) and (AAC07302 or AAC07351) and (AAC07305 or AAC07354) and (AAC07300 or AAC07349) and AAC06799 and (AAC07303 or AAC07352) and AAC06711 | -
rxn08475_c0: iron (II) transport via diffusion (extracellular to periplasm) | Fe2+ [cytosol] <=> Fe2+ [extracellular] | several | - | AAC07257 | -
rxn05209_c0: Proton sodium antiport | H+ [cytosol] + Na+ [extracellular] <=> H+ [extracellular] + Na+ [cytosol] | several | - | AAC07034 or AAC06696 or AAC07780 or AAC07034 or AAC06696 or AAC07780 | -
rxn08241_c0: cobalt (Co+2) transport via diffusion (extracellular to periplasm) | Co2+ [cytosol] <=> Co2+ [extracellular] | several | - | AAC06977 | -
rxn08234_c0: chloride (Cl-1) transport via diffusion (extracellular to periplasm) | Cl- [cytosol] <=> Cl- [extracellular] | several | - | AAC06720 or AAC06720 | -
rxn08715_c0: Mercury (Hg+2) ABC transporter (periplasm) | H2O [cytosol] + ATP [cytosol] + Hg2+ [cytosol] => ADP [cytosol] + Phosphate [cytosol] + H+ [cytosol] + Hg2+ [extracellular] | several | - | AAC07161 | -
rxn05627_c0: nitrate transport in via proton symport | H+ [extracellular] + Nitrate [extracellular] <=> H+ [cytosol] + Nitrate [cytosol] | several | - | AAC06547 | -
rxn09001_c0: Nitrate reductase (Ubiquinol-8) (periplasm) | 2 H+ [cytosol] + Nitrate [cytosol] + Ubiquinol-8 [cytosol] => H2O [cytosol] + 2 H+ [extracellular] + Nitrite [cytosol] + Ubiquinone-8 [cytosol] | several | 1.7.99.4 | AAC06542 | -
rxn08287_c0: cytochrome oxidase bd (menaquinol-8: 2 protons) (periplasm) | 0.5 O2 [cytosol] + 2 H+ [cytosol] + Menaquinol 8 [cytosol] => H2O [cytosol] + 2 H+ [extracellular] + Menaquinone 8 [cytosol] | several | - | AAC06423 or AAC07328 or AAC07329 or AAC06424 | -
rxn05651_c0: sulfate transport in via proton symport | Sulfate [extracellular] + H+ [extracellular] <=> Sulfate [cytosol] + H+ [cytosol] | several | 2.A.53.-.- | AAC07275 | -
rxn10043_c0: cytochrome-c oxidase (H+/e- = 2) | 0.5 O2 [cytosol] + 6 H+ [cytosol] + 2 Cytochrome c2+ [cytosol] => H2O [cytosol] + 4 H+ [extracellular] + 2 Cytochrome c3+ [cytosol] | several | 1.9.3.1 | AAC07899 and AAC07910 and AAC07902 | -
rxn05206_c0: Potassium uptake | K+ [extracellular] <=> K+ [cytosol] | several | 1.A.1.-.- | AAC07093 or AAC06958 | -
rxn05319_c0: H2Ot5 | H2O [cytosol] => H2O [extracellular] | several | - | - | -
rxn05195_c0: ATP phosphohydrolase (ferric-ion-transporting) | H2O [cytosol] + ATP [cytosol] + fe3 [extracellular] => ADP [cytosol] + Phosphate [cytosol] + H+ [cytosol] + fe3 [cytosol] | several | 3.6.3.30, 7.2.2.e | - | -
rxn05468_c0: O2 transport via diffusion | O2 [extracellular] <=> O2 [cytosol] | several | - | - | -
rxn10570_c0: Methanol diffusion | Methanol [extracellular] <=> Methanol [cytosol] | several | - | - | -
rxn05467_c0: CO2 transporter via diffusion | CO2 [extracellular] <=> CO2 [cytosol] | several | - | - | -
rxn10481_c0: Copper transport via ABC system | H2O [cytosol] + ATP [cytosol] + Cu2+ [extracellular] => ADP [cytosol] + Phosphate [cytosol] + Cu2+ [cytosol] + H+ [cytosol] | several | - | AAC07161 | -
rxn05528_c0: Copper-transporting ATPase | H2O [cytosol] + ATP [cytosol] + Cu2+ [cytosol] => ADP [cytosol] + Phosphate [cytosol] + Cu2+ [extracellular] + H+ [cytosol] | several | 3.6.3.-, 3.6.3.4, 3.A.3.-.- | AAC07161 | -
rxn05150_c0: zinc transport via ABC system | H2O [cytosol] + ATP [cytosol] + Zn2+ [extracellular] => ADP [cytosol] + Phosphate [cytosol] + Zn2+ [cytosol] + H+ [cytosol] | several | 3.A.1.15.-, 7.2.2.s | AAC06828 or AAC06833 or AAC07888 or AAC06823 or AAC07876 | -
rxn05315_c0: ZN2t4 | Zn2+ [cytosol] + H+ [extracellular] + K+ [extracellular] <=> Zn2+ [extracellular] + H+ [cytosol] + K+ [cytosol] | several | - | AAC07126 | -
rxn05616_c0: magnesium transport in/out via permease (no H+) | Mg [cytosol] <=> Mg [extracellular] | several | 1.A.35.-.- | AAC06977 | -
rxn08924_c0: Mg2+-importing ATPase | H2O [cytosol] + ATP [cytosol] + Mg [extracellular] => ADP [cytosol] + Phosphate [cytosol] + H+ [cytosol] + Mg [cytosol] | several | 3.6.3.2, 7.2.2.m | - | -

Genes: AAC06547, AAC07328, AAC07161, AAC07318, AAC06478, AAC07852, AAC07884, AAC07783, AAC07781, AAC07112, AAC07853, AAC07782, AAC06423, AAC06424, AAC07329, AAC06828, AAC06833, AAC07888, AAC06823, AAC07876, AAC07108, AAC07109, AAC06787, AAC07298, AAC07304, AAC07353, AAC07346, AAC07296, AAC07348, AAC07347, AAC07299, AAC06800, AAC07297, AAC07301, AAC07350, AAC07302, AAC07351, AAC07305, AAC07354, AAC07300, AAC07349, AAC06799, AAC07303, AAC07352, AAC06711, AAC07257, AAC07126, AAC07034, AAC06696, AAC07780, AAC06542, AAC06543, AAC06977, AAC06720, AAC07275, AAC07899, AAC07910, AAC07902, AAC07093, AAC06958